pyrimidine ribonucleosides salvage I in an organism or community that the file does not name
Subsystem of output_orthofinder_from_IAI1 (PaulineGHG/aucomana), a genome-scale metabolic model of an organism or community that the file does not name. It holds 3 reactions and 2 genes.

reaction | equation | compartment | EC | gene rule | PMID
CYTIDEAM2-RXN: cytidine/deoxycytidine deaminase | H+ + cytidine + H2O → uridine + ammonium | cytosol | - | SF2228 | -
URIDINEKIN-RXN: uridine/cytidine kinase | uridine + ATP → H+ + UMP + ADP | cytosol | - | SF2130 | -
CYTIKIN-RXN: uridine/cytidine kinase | cytidine + ATP → CMP + ADP + H+ | cytosol | - | SF2130 | -

Genes: SF2228, SF2130